Model Exported from COBRA Toolbox (emilpaulitz/PCM): 2-Oxocarboxylic acid metabolism
Organism: an organism or community that the file does not name
104 reactions and 35 genes.

1. 2-(3'-methylthio)propylmalate hydroxymutase (R08624_EXP_1)
   2-(3'-Methylthio)propylmalic acid => 3-(3'-Methylthio)propylmalic acid  (chloroplast)
   Genes: ATCol_0_2G47480
   Note: Imported from aragem model, gpr from Uniprot

2. 2-(3'-methylthio)propylmalate hydroxymutase (R08624_EXP_2)
   2-(3'-Methylthio)propylmalic acid => 3-(3'-Methylthio)propylmalic acid  (chloroplast)
   Genes: ATCol_0_3G52510
   Note: Imported from aragem model, gpr from Uniprot

3. 2-(3'-methylthio)propylmalate hydroxymutase (R08624_EXP_3)
   2-(3'-Methylthio)propylmalic acid => 3-(3'-Methylthio)propylmalic acid  (chloroplast)
   Genes: ATCol_0_4G24800
   Note: Imported from aragem model, gpr from Uniprot

4. 2-(3'-methylthio)butylmalate hydroxymutase (R08628_EXP_1)
   2-(4'-Methylthio)butylmalic acid => 3-(4'-Methylthio)butylmalic acid  (chloroplast)
   Genes: ATCol_0_2G47480
   Note: Imported from aragem model, gpr from Uniprot

5. 2-(3'-methylthio)butylmalate hydroxymutase (R08628_EXP_2)
   2-(4'-Methylthio)butylmalic acid => 3-(4'-Methylthio)butylmalic acid  (chloroplast)
   Genes: ATCol_0_3G52510
   Note: Imported from aragem model, gpr from Uniprot

6. 2-(3'-methylthio)butylmalate hydroxymutase (R08628_EXP_3)
   2-(4'-Methylthio)butylmalic acid => 3-(4'-Methylthio)butylmalic acid  (chloroplast)
   Genes: ATCol_0_4G24800
   Note: Imported from aragem model, gpr from Uniprot

7. 2-(3'-methylthio)pentylmalate hydroxymutase (R08634_EXP_1)
   2-(5'-Methylthio)pentylmalic acid => 3-(5'-Methylthio)pentylmalic acid  (chloroplast)
   Genes: ATCol_0_2G47480
   Note: Imported from aragem model, gpr from Uniprot

8. 2-(3'-methylthio)pentylmalate hydroxymutase (R08634_EXP_2)
   2-(5'-Methylthio)pentylmalic acid => 3-(5'-Methylthio)pentylmalic acid  (chloroplast)
   Genes: ATCol_0_3G52510
   Note: Imported from aragem model, gpr from Uniprot

9. 2-(3'-methylthio)pentylmalate hydroxymutase (R08634_EXP_3)
   2-(5'-Methylthio)pentylmalic acid => 3-(5'-Methylthio)pentylmalic acid  (chloroplast)
   Genes: ATCol_0_4G24800
   Note: Imported from aragem model, gpr from Uniprot

10. 2-(3'-methylthio)hexylmalate hydroxymutase (R08641_EXP_1)
   2-(6'-Methylthio)hexylmalic acid => 3-(6'-Methylthio)hexylmalic acid  (chloroplast)
   Genes: ATCol_0_2G47480
   Note: Imported from aragem model, gpr from Uniprot

11. 2-(3'-methylthio)hexylmalate hydroxymutase (R08641_EXP_2)
   2-(6'-Methylthio)hexylmalic acid => 3-(6'-Methylthio)hexylmalic acid  (chloroplast)
   Genes: ATCol_0_3G52510
   Note: Imported from aragem model, gpr from Uniprot

12. 2-(3'-methylthio)hexylmalate hydroxymutase (R08641_EXP_3)
   2-(6'-Methylthio)hexylmalic acid => 3-(6'-Methylthio)hexylmalic acid  (chloroplast)
   Genes: ATCol_0_4G24800
   Note: Imported from aragem model, gpr from Uniprot

13. 2-(3'-methylthio)heptylmalate hydroxymutase (R08645_EXP_1)
   2-(7'-Methylthio)heptylmalic acid => 3-(7'-Methylthio)heptylmalic acid  (chloroplast)
   Genes: ATCol_0_2G47480
   Note: Imported from aragem model, gpr from Uniprot

14. 2-(3'-methylthio)heptylmalate hydroxymutase (R08645_EXP_2)
   2-(7'-Methylthio)heptylmalic acid => 3-(7'-Methylthio)heptylmalic acid  (chloroplast)
   Genes: ATCol_0_3G52510
   Note: Imported from aragem model, gpr from Uniprot

15. 2-(3'-methylthio)heptylmalate hydroxymutase (R08645_EXP_3)
   2-(7'-Methylthio)heptylmalic acid => 3-(7'-Methylthio)heptylmalic acid  (chloroplast)
   Genes: ATCol_0_4G24800
   Note: Imported from aragem model, gpr from Uniprot

16. pyruvate:pyruvate acetaldehydetransferase (decarboxylating); (R00226), EC 2.2.1.6
   2 Pyruvate + H+, proton => 2-Acetolactate + CO2, carbon dioxide  (chloroplast)
   Genes: ATCol_0_3G42980

17. (S)-2-Acetolactate pyruvate-lyase (carboxylating) (R04672), EC 2.2.1.6
   ThPP, Thiamine pyrophosphate + 2-Acetolactate => Pyruvate + 2-(alpha-Hydroxyethyl)thiamine diphosphate  (chloroplast)
   Genes: ATCol_0_3G42980

18. (S)-2-Acetolactate pyruvate-lyase (carboxylating) (reversible) (R04672_REV), EC 2.2.1.6
   Pyruvate + 2-(alpha-Hydroxyethyl)thiamine diphosphate => ThPP, Thiamine pyrophosphate + 2-Acetolactate  (chloroplast)
   Genes: ATCol_0_3G42980

19. rxn05109 (R07399)
   H2O, water + Pyruvate + [FA0705] CoA 2:0 [Acetyl coenzyme A] + H+, proton => (R)-2-Methylmalate + CoA  (chloroplast)
   Note: Evidence and GPR from Uniprot or BRENDA

20. (R)-2-methylmalate hydro-lyase (2-methylmaleate-forming) (R03896)
   (R)-2-Methylmalate => H2O, water + 2-Methylmaleate  (chloroplast)
   Genes: ATCol_0_4G24800
   Note: Evidence and GPR from Uniprot or BRENDA

21. acetyl-CoA:oxaloacetate C-acetyltransferase (thioester-hydrolysing) (R00351), EC 2.3.3.1, 2.3.3.3, 2.3.3.5, 2.3.3.16
   H2O, water + [FA0705] CoA 2:0 [Acetyl coenzyme A] + Oxaloacetate => H+, proton + Citrate + CoA  (chloroplast)

22. acetyl-CoA:L-glutamate N-acetyltransferase (R00259)
   [FA0705] CoA 2:0 [Acetyl coenzyme A] + Glutamate + H+, proton => N-Acetyl-L-glutamate + CoA  (chloroplast)
   Genes: ATCol_0_4G48570

23. acetyl-CoA:L-glutamate N-acetyltransferase (reversible) (R00259_REV)
   N-Acetyl-L-glutamate + CoA => [FA0705] CoA 2:0 [Acetyl coenzyme A] + Glutamate + H+, proton  (chloroplast)
   Genes: ATCol_0_4G48570

24. acetyl-CoA:3-methyl-2-oxobutanoate C-acetyltransferase (thioester-hydrolysing, carboxymethyl-forming); (R01213_EXP_1), EC 2.3.3.13
   H2O, water + [FA0705] CoA 2:0 [Acetyl coenzyme A] + 3-Methyl-2-oxobutanoate => H+, proton + alpha-Isopropylmalate + CoA  (chloroplast)
   Genes: ATCol_0_1G26630

25. oxalosuccinate carboxy-lyase (2-oxoglutarate-forming) (reversible) (R00268_REV), EC 1.1.1.42
   alpha-Ketoglutarate, 2-Oxoglutarate + 2 H+, proton + CO2, carbon dioxide => Oxalosuccinate  (chloroplast)
   Genes: ATCol_0_5G21860

26. oxalosuccinate carboxy-lyase (2-oxoglutarate-forming) (R00268), EC 1.1.1.42
   Oxalosuccinate => alpha-Ketoglutarate, 2-Oxoglutarate + 2 H+, proton + CO2, carbon dioxide  (chloroplast)
   Genes: ATCol_0_5G21860

27. Isocitrate:NADP+ oxidoreductase (decarboxylating) (reversible) (R00267_REV), EC 1.1.1.42
   NADPH + alpha-Ketoglutarate, 2-Oxoglutarate + CO2, carbon dioxide => NADP+ + Isocitrate  (chloroplast)
   Genes: ATCol_0_5G21860

28. Isocitrate:NADP+ oxidoreductase (decarboxylating) (R00267), EC 1.1.1.42
   NADP+ + Isocitrate => NADPH + alpha-Ketoglutarate, 2-Oxoglutarate + CO2, carbon dioxide  (chloroplast)
   Genes: ATCol_0_5G21860

29. L-Aspartate:2-oxoglutarate aminotransferase (R00355_EXP_1), EC 2.6.1.1
   alpha-Ketoglutarate, 2-Oxoglutarate + Aspartate => Glutamate + Oxaloacetate  (chloroplast)
   Genes: ATCol_0_2G27900

30. L-Aspartate:2-oxoglutarate aminotransferase (reversible) (R00355_REV_EXP_1), EC 2.6.1.1
   Glutamate + Oxaloacetate => alpha-Ketoglutarate, 2-Oxoglutarate + Aspartate  (chloroplast)
   Genes: ATCol_0_2G27900

31. L-Aspartate:2-oxoglutarate aminotransferase (R00355_EXP_2), EC 2.6.1.1
   alpha-Ketoglutarate, 2-Oxoglutarate + Aspartate => Glutamate + Oxaloacetate  (chloroplast)
   Genes: ATCol_0_4G43050

32. L-Aspartate:2-oxoglutarate aminotransferase (reversible) (R00355_REV_EXP_2), EC 2.6.1.1
   Glutamate + Oxaloacetate => alpha-Ketoglutarate, 2-Oxoglutarate + Aspartate  (chloroplast)
   Genes: ATCol_0_4G43050

33. L-Phenylalanine:2-oxoglutarate aminotransferase (R00694_EXP_1), EC 2.6.1.1, 2.6.1.9
   alpha-Ketoglutarate, 2-Oxoglutarate + Phenylalanine => Glutamate + Phenylpyruvate  (chloroplast)
   Genes: ATCol_0_2G27900

34. L-Phenylalanine:2-oxoglutarate aminotransferase (reversible) (R00694_REV_EXP_1), EC 2.6.1.1, 2.6.1.9
   Glutamate + Phenylpyruvate => alpha-Ketoglutarate, 2-Oxoglutarate + Phenylalanine  (chloroplast)
   Genes: ATCol_0_2G27900

35. L-Phenylalanine:2-oxoglutarate aminotransferase (R00694_EXP_2), EC 2.6.1.1, 2.6.1.9
   alpha-Ketoglutarate, 2-Oxoglutarate + Phenylalanine => Glutamate + Phenylpyruvate  (chloroplast)
   Genes: ATCol_0_4G43050

36. L-Phenylalanine:2-oxoglutarate aminotransferase (reversible) (R00694_REV_EXP_2), EC 2.6.1.1, 2.6.1.9
   Glutamate + Phenylpyruvate => alpha-Ketoglutarate, 2-Oxoglutarate + Phenylalanine  (chloroplast)
   Genes: ATCol_0_4G43050

37. L-Leucine:2-oxoglutarate aminotransferase (R01090), EC 2.6.1.42
   alpha-Ketoglutarate, 2-Oxoglutarate + L-Leucine => Glutamate + 4-Methyl-2-oxopentanoate  (chloroplast)
   Genes: ATCol_0_3G43990

38. L-Leucine:2-oxoglutarate aminotransferase (reversible) (R01090_REV), EC 2.6.1.42
   Glutamate + 4-Methyl-2-oxopentanoate => alpha-Ketoglutarate, 2-Oxoglutarate + L-Leucine  (chloroplast)
   Genes: ATCol_0_3G43990

39. L-Valine:2-oxoglutarate aminotransferase (R01214), EC 2.6.1.42
   alpha-Ketoglutarate, 2-Oxoglutarate + L-Valine => Glutamate + 3-Methyl-2-oxobutanoate  (chloroplast)
   Genes: ATCol_0_3G43990

40. L-Valine:2-oxoglutarate aminotransferase (reversible) (R01214_REV), EC 2.6.1.42
   Glutamate + 3-Methyl-2-oxobutanoate => alpha-Ketoglutarate, 2-Oxoglutarate + L-Valine  (chloroplast)
   Genes: ATCol_0_3G43990

41. L-Isoleucine:2-oxoglutarate aminotransferase (R02199), EC 2.6.1.42
   alpha-Ketoglutarate, 2-Oxoglutarate + H+, proton + L-Isoleucine => Glutamate + (S)-3-Methyl-2-oxopentanoic acid  (chloroplast)
   Genes: ATCol_0_3G43990

42. L-Isoleucine:2-oxoglutarate aminotransferase (reversible) (R02199_REV), EC 2.6.1.42
   Glutamate + (S)-3-Methyl-2-oxopentanoic acid => alpha-Ketoglutarate, 2-Oxoglutarate + H+, proton + L-Isoleucine  (chloroplast)
   Genes: ATCol_0_3G43990

43. N2-Acetyl-L-ornithine:2-oxoglutarate aminotransferase (R02283), EC 2.6.1.11
   alpha-Ketoglutarate, 2-Oxoglutarate + H+, proton + N-Acetylornithine => Glutamate + N-Acetyl-L-glutamate 5-semialdehyde  (chloroplast)
   Genes: ATCol_0_1G71000

44. N2-Acetyl-L-ornithine:L-glutamate N-acetyltransferase (R02282), EC 2.3.1.35
   Glutamate + H+, proton + N-Acetylornithine => L-Ornithine + N-Acetyl-L-glutamate  (chloroplast)

45. ATP:N-acetyl-L-glutamate 5-phosphotransferase (R02649), EC 2.7.2.8
   Adenosine 5-triphosphate + H+, proton + N-Acetyl-L-glutamate => Adenosine 5-diphosphate + N-Acetyl-L-glutamate 5-phosphate  (chloroplast)
   Genes: ATCol_0_3G51270

46. ATP:N-acetyl-L-glutamate 5-phosphotransferase (reversible) (R02649_REV), EC 2.7.2.8
   Adenosine 5-diphosphate + N-Acetyl-L-glutamate 5-phosphate => Adenosine 5-triphosphate + H+, proton + N-Acetyl-L-glutamate  (chloroplast)
   Genes: ATCol_0_3G51270

47. ATP:L-aspartate 4-phosphotransferase (R00480_EXP_1), EC 2.7.2.4
   Adenosine 5-triphosphate + Aspartate => Adenosine 5-diphosphate + Aspartyl-4-phosphate  (chloroplast)
   Genes: ATCol_0_3G11030

48. L-Aspartate-4-semialdehyde:NADP+ oxidoreductase (phosphorylating) (reversible) (R02291_REV), EC 1.2.1.11
   NADPH + H+, proton + Aspartyl-4-phosphate => NADP+ + Orthophosphate + Aspartate 4-semialdehyde  (chloroplast)

49. L-Aspartate-4-semialdehyde:NADP+ oxidoreductase (phosphorylating) (R02291), EC 1.2.1.11
   NADP+ + Orthophosphate + Aspartate 4-semialdehyde => NADPH + H+, proton + Aspartyl-4-phosphate  (chloroplast)

50. (2R,3S)-3-methylmalate:NAD+ oxidoreductase (R00994)
   NADH + 2 H+, proton + 2-Oxobutanoate + CO2, carbon dioxide => D-erythro-3-Methylmalate + NAD+  (chloroplast)
   Genes: ATCol_0_1G70960

51. (2R,3S)-3-methylmalate:NAD+ oxidoreductase (reversible) (R00994_REV)
   D-erythro-3-Methylmalate + NAD+ => NADH + 2 H+, proton + 2-Oxobutanoate + CO2, carbon dioxide  (chloroplast)
   Genes: ATCol_0_1G70960

52. Isocitrate:NADP+ oxidoreductase (R01899), EC 1.1.1.42
   NADP+ + 2 H+, proton + Isocitrate => NADPH + Oxalosuccinate  (chloroplast)
   Genes: ATCol_0_5G21860

53. Isocitrate:NADP+ oxidoreductase (reversible) (R01899_REV), EC 1.1.1.42
   NADPH + Oxalosuccinate => NADP+ + 2 H+, proton + Isocitrate  (chloroplast)
   Genes: ATCol_0_5G21860

54. 2-oxoadipate dehydrogenase complex (R01933_EXP_1)
   3 H+, proton + 2-Oxoadipate + CoA + NAD+ => NADH + Glutaryl-CoA + CO2, carbon dioxide  (chloroplast)
   Genes: ATCol_0_1G21420
   Note: Imported from aragem model, gpr from Uniprot

55. 2-oxoadipate dehydrogenase complex (R01933_EXP_2)
   3 H+, proton + 2-Oxoadipate + CoA + NAD+ => NADH + Glutaryl-CoA + CO2, carbon dioxide  (chloroplast)
   Genes: ATCol_0_1G24610
   Note: Imported from aragem model, gpr from Uniprot

56. 2-oxoadipate dehydrogenase complex (R01933_EXP_3)
   3 H+, proton + 2-Oxoadipate + CoA + NAD+ => NADH + Glutaryl-CoA + CO2, carbon dioxide  (chloroplast)
   Genes: ATCol_0_1G41370
   Note: Imported from aragem model, gpr from Uniprot

57. 2-oxoadipate dehydrogenase complex (R01933_EXP_4)
   3 H+, proton + 2-Oxoadipate + CoA + NAD+ => NADH + Glutaryl-CoA + CO2, carbon dioxide  (chloroplast)
   Genes: ATCol_0_1G51240
   Note: Imported from aragem model, gpr from Uniprot

58. 2-oxoadipate dehydrogenase complex (R01933_EXP_5)
   3 H+, proton + 2-Oxoadipate + CoA + NAD+ => NADH + Glutaryl-CoA + CO2, carbon dioxide  (chloroplast)
   Genes: ATCol_0_1G69980
   Note: Imported from aragem model, gpr from Uniprot

59. 2-oxoadipate dehydrogenase complex (R01933_EXP_6)
   3 H+, proton + 2-Oxoadipate + CoA + NAD+ => NADH + Glutaryl-CoA + CO2, carbon dioxide  (chloroplast)
   Genes: ATCol_0_3G34630
   Note: Imported from aragem model, gpr from Uniprot

60. 2-oxoadipate dehydrogenase complex (R01933_EXP_7)
   3 H+, proton + 2-Oxoadipate + CoA + NAD+ => NADH + Glutaryl-CoA + CO2, carbon dioxide  (chloroplast)
   Genes: ATCol_0_3G50480
   Note: Imported from aragem model, gpr from Uniprot

61. N-acetyl-L-glutamate-5-semialdehyde:NADP+ 5-oxidoreductase (phosphrylating) (R03443), EC 1.2.1.38
   NADP+ + Orthophosphate + H+, proton + N-Acetyl-L-glutamate 5-semialdehyde => NADPH + N-Acetyl-L-glutamate 5-phosphate  (chloroplast)
   Genes: ATCol_0_2G25780

62. N-acetyl-L-glutamate-5-semialdehyde:NADP+ 5-oxidoreductase (phosphrylating) (reversible) (R03443_REV), EC 1.2.1.38
   NADPH + N-Acetyl-L-glutamate 5-phosphate => NADP+ + Orthophosphate + H+, proton + N-Acetyl-L-glutamate 5-semialdehyde  (chloroplast)
   Genes: ATCol_0_2G25780

63. 2-Isopropylmalate hydro-lyase (R03968), EC 4.2.1.33
   2 H+, proton + alpha-Isopropylmalate => H2O, water + 2-Isopropylmaleate  (chloroplast)
   Genes: ATCol_0_2G47470 and ATCol_0_4G24800

64. N2-acetyl-L-ornithine amidohydrolase (R00669)
   H2O, water + N-Acetylornithine => Acetate + L-Ornithine + H+, proton  (chloroplast)
   Note: Evidence and GPR from Uniprot or BRENDA

65. 3-Isopropylmalate hydro-lyase (R04001), EC 4.2.1.33
   2 H+, proton + (2R,3S)-3-Isopropylmalate => H2O, water + 2-Isopropylmaleate  (chloroplast)
   Genes: ATCol_0_2G47470 and ATCol_0_4G24800

66. acetyl-CoA:3-methyl-2-oxobutanoate C-acetyltransferase (thioester-hydrolysing, carboxymethyl-forming); (R01213_EXP_2), EC 2.3.3.13
   H2O, water + [FA0705] CoA 2:0 [Acetyl coenzyme A] + 3-Methyl-2-oxobutanoate => H+, proton + alpha-Isopropylmalate + CoA  (chloroplast)
   Genes: ATCol_0_1G64950

67. (2R,3S)-3-isopropylmalate:NAD+ oxidoreductase (R04426), EC 1.1.1.85
   H+, proton + (2R,3S)-3-Isopropylmalate + NAD+ => NADH + (2S)-2-Isopropyl-3-oxosuccinate  (chloroplast)
   Genes: ATCol_0_1G70960

68. 2-Oxo-4-methyl-3-carboxypentanoate decarboxylation (R01652), EC 1.1.1.85
   (2S)-2-Isopropyl-3-oxosuccinate => H+, proton + 4-Methyl-2-oxopentanoate + CO2, carbon dioxide  (chloroplast)
   Genes: ATCol_0_1G70960

69. (R)-2,3-Dihydroxy-3-methylbutanoate:NADP+ oxidoreductase (isomerizing) (reversible) (R04440_REV), EC 1.1.1.86
   NADPH + H+, proton + 3-Hydroxy-3-methyl-2-oxobutanoic acid => NADP+ + (R)-2,3-dihydroxy-3-methylbutanoate  (chloroplast)
   Genes: ATCol_0_3G52200

70. (R)-2,3-Dihydroxy-3-methylbutanoate:NADP+ oxidoreductase (isomerizing) (R04440), EC 1.1.1.86
   NADP+ + (R)-2,3-dihydroxy-3-methylbutanoate => NADPH + H+, proton + 3-Hydroxy-3-methyl-2-oxobutanoic acid  (chloroplast)
   Genes: ATCol_0_3G52200

71. (R)-2,3-Dihydroxy-3-methylpentanoate:NADP+ oxidoreductase (isomerizing) (reversible) (R05068_REV), EC 1.1.1.86
   NADPH + H+, proton + (R)-3-Hydroxy-3-methyl-2-oxopentanoate => NADP+ + (R)-2,3-Dihydroxy-3-methylpentanoate  (chloroplast)
   Genes: ATCol_0_3G52200

72. (R)-2,3-Dihydroxy-3-methylpentanoate:NADP+ oxidoreductase (isomerizing) (R05068), EC 1.1.1.86
   NADP+ + (R)-2,3-Dihydroxy-3-methylpentanoate => NADPH + H+, proton + (R)-3-Hydroxy-3-methyl-2-oxopentanoate  (chloroplast)
   Genes: ATCol_0_3G52200

73. pyruvate:2-oxobutanoate acetaldehydetransferase (decarboxylating) (R08648), EC 2.2.1.6
   Pyruvate + 2 H+, proton + 2-Oxobutanoate => (S)-2-Aceto-2-hydroxybutanoate + CO2, carbon dioxide  (chloroplast)
   Genes: ATCol_0_3G42980

74. (S)-2-Aceto-2-hydroxybutanoate:NADP+ oxidoreductase (isomerizing) (R05069), EC 1.1.1.86
   (S)-2-Aceto-2-hydroxybutanoate => (R)-3-Hydroxy-3-methyl-2-oxopentanoate  (chloroplast)
   Genes: ATCol_0_3G52200

75. (S)-2-Aceto-2-hydroxybutanoate:NADP+ oxidoreductase (isomerizing) (reversible) (R05069_REV), EC 1.1.1.86
   (R)-3-Hydroxy-3-methyl-2-oxopentanoate => (S)-2-Aceto-2-hydroxybutanoate  (chloroplast)
   Genes: ATCol_0_3G52200

76. (R)-2,3-Dihydroxy-3-methylpentanoate hydro-lyase (R05070), EC 4.2.1.9
   (R)-2,3-Dihydroxy-3-methylpentanoate => H2O, water + (S)-3-Methyl-2-oxopentanoic acid  (chloroplast)
   Genes: ATCol_0_3G32220

77. acetyl-CoA:3-methyl-2-oxobutanoate C-acetyltransferase (thioester-hydrolysing, carboxymethyl-forming); (R01213_EXP_3), EC 2.3.3.13
   H2O, water + [FA0705] CoA 2:0 [Acetyl coenzyme A] + 3-Methyl-2-oxobutanoate => H+, proton + alpha-Isopropylmalate + CoA  (chloroplast)
   Genes: ATCol_0_5G29040

78. (2R,3S)-3-isopropylmalate hydro-lyase (2-isopropylmaleate-forming) (reversible) (R10170_REV), EC 4.2.1.33
   alpha-Isopropylmalate => (2R,3S)-3-Isopropylmalate  (chloroplast)
   Genes: ATCol_0_2G47470 and ATCol_0_4G24800

79. (2R,3S)-3-isopropylmalate:NAD+ oxidoreductase (R10052), EC 1.1.1.85
   (2R,3S)-3-Isopropylmalate + NAD+ => NADH + 4-Methyl-2-oxopentanoate + CO2, carbon dioxide  (chloroplast)
   Genes: ATCol_0_1G70960

80. 4-methyl-2-oxopentanoate:NAD+ oxidoreductase (CoA-mehtylpropanoylating) (R01651)
   4-Methyl-2-oxopentanoate + CoA + NAD+ => NADH + 3-Methylbutanoyl-CoA + CO2, carbon dioxide  (chloroplast)
   Note: Evidence and GPR from Uniprot or BRENDA

81. (2R,3S)-3-isopropylmalate hydro-lyase (2-isopropylmaleate-forming) (R10170), EC 4.2.1.33
   (2R,3S)-3-Isopropylmalate => alpha-Isopropylmalate  (chloroplast)
   Genes: ATCol_0_2G47470 and ATCol_0_4G24800

82. acetyl-CoA:3-methyl-2-oxobutanoate C-acetyltransferase (thioester-hydrolysing, carboxymethyl-forming); (R01213_EXP_4), EC 2.3.3.13
   H2O, water + [FA0705] CoA 2:0 [Acetyl coenzyme A] + 3-Methyl-2-oxobutanoate => H+, proton + alpha-Isopropylmalate + CoA  (chloroplast)
   Genes: ATCol_0_5G29050

83. citrate hydro-lyase (cis-aconitate-forming) (reversible) (R01325_REV), EC 4.2.1.3
   H2O, water + cis-Aconitate => Citrate  (chloroplast)
   Genes: ATCol_0_2G19020

84. citrate hydroxymutase (R01324), EC 4.2.1.3
   Citrate => Isocitrate  (chloroplast)
   Genes: ATCol_0_2G19020

85. citrate hydroxymutase (reversible) (R01324_REV), EC 4.2.1.3
   Isocitrate => Citrate  (chloroplast)
   Genes: ATCol_0_2G19020

86. citrate hydro-lyase (cis-aconitate-forming) (R01325), EC 4.2.1.3
   Citrate => H2O, water + cis-Aconitate  (chloroplast)
   Genes: ATCol_0_2G19020

87. isocitrate hydro-lyase (cis-aconitate-forming) (reversible) (R01900_REV), EC 4.2.1.3
   H2O, water + cis-Aconitate => Isocitrate  (chloroplast)
   Genes: ATCol_0_2G19020

88. isocitrate hydro-lyase (cis-aconitate-forming) (R01900), EC 4.2.1.3
   Isocitrate => H2O, water + cis-Aconitate  (chloroplast)
   Genes: ATCol_0_2G19020

89. 2-methylmaleate hydratase; (R03898)
   H2O, water + 2-Methylmaleate => D-erythro-3-Methylmalate  (chloroplast)
   Genes: ATCol_0_4G24800
   Note: Evidence and GPR from Uniprot or BRENDA

90. 2-Isopropylmalate hydro-lyase (reversible) (R03968_REV), EC 4.2.1.33
   H2O, water + 2-Isopropylmaleate => 2 H+, proton + alpha-Isopropylmalate  (chloroplast)
   Genes: ATCol_0_2G47470 and ATCol_0_4G24800

91. 3-Isopropylmalate hydro-lyase (reversible) (R04001_REV), EC 4.2.1.33
   H2O, water + 2-Isopropylmaleate => 2 H+, proton + (2R,3S)-3-Isopropylmalate  (chloroplast)
   Genes: ATCol_0_2G47470 and ATCol_0_4G24800

92. (R)-2,3-Dihydroxy-3-methylbutanoate hydro-lyase (reversible) (R04441_REV), EC 4.2.1.9
   H2O, water + 3-Methyl-2-oxobutanoate => (R)-2,3-dihydroxy-3-methylbutanoate  (chloroplast)
   Genes: ATCol_0_3G32220

93. (R)-2,3-Dihydroxy-3-methylbutanoate hydro-lyase (R04441), EC 4.2.1.9
   (R)-2,3-dihydroxy-3-methylbutanoate => H2O, water + 3-Methyl-2-oxobutanoate  (chloroplast)
   Genes: ATCol_0_3G32220

94. N2-Acetyl-L-ornithine:2-oxoglutarate aminotransferase (reversible) (R02283_REV), EC 2.6.1.11
   Glutamate + N-Acetyl-L-glutamate 5-semialdehyde => alpha-Ketoglutarate, 2-Oxoglutarate + H+, proton + N-Acetylornithine  (chloroplast)
   Genes: ATCol_0_1G71000

95. 2-oxoglutarate:NAD+ 2-oxidoreductase (CoA-succinylating); (R08549)
   alpha-Ketoglutarate, 2-Oxoglutarate + CoA + NAD+ => NADH + H+, proton + Succinyl-CoA + CO2, carbon dioxide  (chloroplast)
   Genes: ATCol_0_3G25450
   Note: Evidence and GPR from Uniprot or BRENDA

96. ATP:L-aspartate 4-phosphotransferase (R00480_EXP_2), EC 2.7.2.4
   Adenosine 5-triphosphate + Aspartate => Adenosine 5-diphosphate + Aspartyl-4-phosphate  (chloroplast)
   Genes: ATCol_0_4G31180

97. ATP:L-aspartate 4-phosphotransferase (R00480_EXP_3), EC 2.7.2.4
   Adenosine 5-triphosphate + Aspartate => Adenosine 5-diphosphate + Aspartyl-4-phosphate  (chloroplast)
   Genes: ATCol_0_5G20620

98. L-methionine:2-oxo-acid aminotransferase (R08618)
   L-Methionine + 2-Oxo acid => L-Amino acid + 4-Methylthio-2-oxobutanoic acid  (chloroplast)
   Genes: ATCol_0_3G43990
   Note: Evidence and GPR from Uniprot or BRENDA

99. tetrahomomethionine:2-oxo-acid aminotransferase (R08638_EXP_1)
   L-Amino acid + 2-Oxo-8-methylthiooctanoic acid => 2-Oxo acid + Tetrahomomethionine  (chloroplast)
   Genes: ATCol_0_2G23690
   Note: Imported from aragem model, gpr from Uniprot

100. tetrahomomethionine:2-oxo-acid aminotransferase (R08638_EXP_2)
   L-Amino acid + 2-Oxo-8-methylthiooctanoic acid => 2-Oxo acid + Tetrahomomethionine  (chloroplast)
   Genes: ATCol_0_2G27900
   Note: Imported from aragem model, gpr from Uniprot

101. tetrahomomethionine:2-oxo-acid aminotransferase (R08638_EXP_3)
   L-Amino acid + 2-Oxo-8-methylthiooctanoic acid => 2-Oxo acid + Tetrahomomethionine  (chloroplast)
   Genes: ATCol_0_2G33890
   Note: Imported from aragem model, gpr from Uniprot

102. tetrahomomethionine:2-oxo-acid aminotransferase (R08638_EXP_4)
   L-Amino acid + 2-Oxo-8-methylthiooctanoic acid => 2-Oxo acid + Tetrahomomethionine  (chloroplast)
   Genes: ATCol_0_3G43990
   Note: Imported from aragem model, gpr from Uniprot

103. tetrahomomethionine:2-oxo-acid aminotransferase (R08638_EXP_5)
   L-Amino acid + 2-Oxo-8-methylthiooctanoic acid => 2-Oxo acid + Tetrahomomethionine  (chloroplast)
   Genes: ATCol_0_4G43050
   Note: Imported from aragem model, gpr from Uniprot

104. tetrahomomethionine:2-oxo-acid aminotransferase (R08638_EXP_6)
   L-Amino acid + 2-Oxo-8-methylthiooctanoic acid => 2-Oxo acid + Tetrahomomethionine  (chloroplast)
   Genes: ATCol_0_4G46620
   Note: Imported from aragem model, gpr from Uniprot